Benzoate degradation in an organism or community that the file does not name
Subsystem of S96_minglc_871_04-11-2021 (andreas-wagner-uzh/community-assembly-2022), a genome-scale metabolic model of an organism or community that the file does not name. It holds 8 reactions.
The model file names no subsystems; reactions are grouped by the subsystem or pathway that their identifiers have in BiGG, VMH, KEGG or MetaCyc, so a group may be only a fragment of its pathway.

1. rxn03442 (R05078)
   H2O + 4-Methylene-2-oxoglutarate => Parapyruvate  (cytosol)

2. Catechol:oxygen 2,3-oxidoreductase(decyclizing) (R00816)
   O2 + Catechol => 2-Hydroxymuconic semialdehyde  (cytosol)

3. rxn01191 (R01630)
   NADPH + O2 + H+ + Protocatechuate => H2O + NADP + CO2 + Hydroxyquinol  (cytosol)

4. 4-Hydroxy-4-carboxymethyl-2-oxoglutarate pyruvate-lyase (R00350)
   4-Carboxy-4-hydroxy-2-oxoadipate => Pyruvate + Oxaloacetate  (cytosol)

5. Catechol:oxygen 1,2-oxidoreductase(decyclizing) (R00817)
   O2 + Catechol => cis,cis-Muconate  (cytosol)

6. 4-oxalocrotonate tautomerase (R03966)
   2-Hydroxymuconate => 4-Oxalocrotonate  (cytosol)

7. rxn02746 (R03892)
   3-Hydroxy-cis,cis-muconate => Maleylacetate  (cytosol)

8. 3-oxoadipate:NAD+ oxidoreductase (R02988)
   NADH + H+ + Maleylacetate => NAD + 3-Oxoadipate  (cytosol)